One subsystem of universe_cyanobacteria (cdanielmachado/carveme), a genome-scale metabolic model of an organism or community that the file does not name: 32 reactions.
The model file names no subsystems; reactions are grouped by the subsystem or pathway that their identifiers have in BiGG, VMH, KEGG or MetaCyc, so a group may be only a fragment of its pathway.

1. MNXR6103
   Chsterol c + O2 → Cholest-4-en-3-one + Hydrogen peroxide  (cytosol)

2. MNXR19061
   Cholest-4-en-3-one + Nicotinamide adenine dinucleotide - reduced + O2 → H+ + H2O + 26-Hydroxycholest-4-en-3-one + Nicotinamide adenine dinucleotide  (cytosol)

3. CYP2
   26-Hydroxycholest-4-en-3-one + Nicotinamide adenine dinucleotide → H+ + Nicotinamide adenine dinucleotide - reduced + 26-Oxocholest-4-en-3-one  (cytosol)

4. CYP3
   H+ + Nicotinamide adenine dinucleotide - reduced + O2 + 26-Oxocholest-4-en-3-one → 26-Carboxycholest-4-en-3-one + H2O + Nicotinamide adenine dinucleotide  (cytosol)

5. MNXR86378
   ATP + 26-Carboxycholest-4-en-3-one + Coenzyme A + 3 H+ → ADP + CoA-cholest-4-en-3-one C8 side chain + Phosphate  (cytosol)

6. MNXR87732
   CoA-cholest-4-en-3-one C8 side chain + Flavin adenine dinucleotide oxidized → CoA-24-ene-cholest-4-en-3-one C8 side chain + Flavin adenine dinucleotide reduced  (cytosol)

7. ECHA191
   CoA-24-ene-cholest-4-en-3-one C8 side chain + H2O ⇌ CoA-24-hydroxy-cholest-4-en-3-one C8 side chain  (cytosol)

8. FADB2
   CoA-24-hydroxy-cholest-4-en-3-one C8 side chain + Nicotinamide adenine dinucleotide → H+ + Nicotinamide adenine dinucleotide - reduced + CoA-24-one-cholest-4-en-3-one C8 side chain  (cytosol)

9. MNXR76950
   Coenzyme A + CoA-24-one-cholest-4-en-3-one C8 side chain → CoA-cholest-4-en-3-one C5 side chain + Propanoyl-CoA  (cytosol)

10. MNXR87732
   CoA-cholest-4-en-3-one C5 side chain + Flavin adenine dinucleotide oxidized → CoA-22-ene-cholest-4-en-3-one C5 side chain + Flavin adenine dinucleotide reduced  (cytosol)

11. ECHA192
   CoA-22-ene-cholest-4-en-3-one C5 side chain + H2O ⇌ CoA-22-hydroxy-cholest-4-en-3-one C5 side chain  (cytosol)

12. FADB3
   CoA-22-hydroxy-cholest-4-en-3-one C5 side chain + Nicotinamide adenine dinucleotide → H+ + Nicotinamide adenine dinucleotide - reduced + CoA-22-one-cholest-4-en-3-one C5 side chain  (cytosol)

13. MNXR22325
   Coenzyme A + CoA-22-one-cholest-4-en-3-one C5 side chain → Acetyl-CoA + CoA-cholest-4-en-3-one C3 side chain  (cytosol)

14. MNXR87738
   CoA-cholest-4-en-3-one C3 side chain + Flavin adenine dinucleotide oxidized + H+ → CoA-20-ene-cholest-4-en-3-one C5 side chain + Flavin adenine dinucleotide reduced  (cytosol)

15. ECHA193
   CoA-20-ene-cholest-4-en-3-one C5 side chain + H2O ⇌ CoA-20-hydroxy-cholest-4-en-3-one C5 side chain  (cytosol)

16. MNXR76960
   CoA-20-hydroxy-cholest-4-en-3-one C5 side chain → Androst-4-ene-3,17-dione + 4 H+ + Propanoyl-CoA  (cytosol)

17. MNXR85993
   Androst-4-ene-3,17-dione + Nicotinamide adenine dinucleotide → Androsta-1,4-diene-3,17-dione + H+ + Nicotinamide adenine dinucleotide - reduced  (cytosol)

18. R09860
   Androsta-1,4-diene-3,17-dione + H+ + Nicotinamide adenine dinucleotide - reduced + O2 → 9alpha-Hydroxyandrosta-1,4-diene-3,17-dione + H2O + Nicotinamide adenine dinucleotide  (cytosol)

19. MNXR19078
   9alpha-Hydroxyandrosta-1,4-diene-3,17-dione → Secophenol  (cytosol)

20. MNXR75761
   Secophenol + Reduced FMN + O2 → 3,4-Dihydroxy-9,10-secoandrosta-1,3,5(10)-triene-9,17-dione + FMN C17H19N4O9P + H2O  (cytosol)

21. R04597
   3,4-Dihydroxy-9,10-secoandrosta-1,3,5(10)-triene-9,17-dione + O2 → 9,10-disecoandrosta-1(10),2-dien-4-oate  (cytosol)

22. MNXR76953
   9,10-disecoandrosta-1(10),2-dien-4-oate + H2O → (2Z,4Z)-2-Hydroxyhexa-2,4-dienoic acid + 3-[(3aS,4S,7aS)-7a-Methyl-1,5-dioxo-octahydro-1H-inden-4-yl]propanoic acid  (cytosol)

23. R09960
   H2O + (2Z,4Z)-2-Hydroxyhexa-2,4-dienoic acid → 4-Hydroxy-2-oxohexanoic acid + H+  (cytosol)

24. MNXR22341
   ATP + Coenzyme A + 3 H+ + 3-[(3aS,4S,7aS)-7a-Methyl-1,5-dioxo-octahydro-1H-inden-4-yl]propanoic acid → AMP + 3-[(3aS,4S,7aS)-7a-Methyl-1,5-dioxo-octahydro-1H-inden-4-yl]propanoyl-CoA; + Diphosphate  (cytosol)

25. HIPB
   H+ + 3-[(3aS,4S,7aS)-7a-Methyl-1,5-dioxo-octahydro-1H-inden-4-yl]propanoyl-CoA; + Nicotinamide adenine dinucleotide - reduced → 5-hydroxy-3-[(3aS,4S,5R,7aS)-7a-methyl-1,5-dioxo-octahydro-1H-inden-4-yl]propanoyl-CoA + Nicotinamide adenine dinucleotide  (cytosol)

26. MNXR87739
   5-hydroxy-3-[(3aS,4S,5R,7aS)-7a-methyl-1,5-dioxo-octahydro-1H-inden-4-yl]propanoyl-CoA + Flavin adenine dinucleotide oxidized → Flavin adenine dinucleotide reduced + (2E)-3-[(3aS,4S,5R,7aS)-5-hydroxy-7a-methyl-1-oxo-octahydro-1H-inden-4-yl]prop-2-enoyl-CoA  (cytosol)

27. MNXR84970
   H2O + (2E)-3-[(3aS,4S,5R,7aS)-5-hydroxy-7a-methyl-1-oxo-octahydro-1H-inden-4-yl]prop-2-enoyl-CoA → 3-[(3aS,4S,5R,7aS)-5-hydroxy-7a-methyl-1-oxo-octahydro-1H-inden-4-yl]-3-hydroxypropanoyl-CoA  (cytosol)

28. MNXR22345
   3-[(3aS,4S,5R,7aS)-5-hydroxy-7a-methyl-1-oxo-octahydro-1H-inden-4-yl]-3-hydroxypropanoyl-CoA + Nicotinamide adenine dinucleotide → H+ + 3-[(3aS,4S,5R,7aS)-5-hydroxy-7a-methyl-1-oxo-octahydro-1H-inden-4-yl]-3-oxopropanoyl-CoA + Nicotinamide adenine dinucleotide - reduced  (cytosol)

29. HIAA
   H2O + 3-[(3aS,4S,5R,7aS)-5-hydroxy-7a-methyl-1-oxo-octahydro-1H-inden-4-yl]-3-oxopropanoyl-CoA → Acetyl-CoA + 3-[(3aS,4S,5R,7aS)-5-hydroxy-7a-methyl-1-oxo-octahydro-1H-indene-4-carboxylate  (cytosol)

30. HIPA
   H+ + 3-[(3aS,4S,7aS)-7a-Methyl-1,5-dioxo-octahydro-1H-inden-4-yl]propanoic acid + Nicotinamide adenine dinucleotide - reduced → 3-[(3aS,4S,7aS)-7a-Methyl-1-hydroxy-5-oxo-octahydro-1H-inden-4-yl]propanoic acid + Nicotinamide adenine dinucleotide  (cytosol)

31. IPDAB
   3-[(3aS,4S,7aS)-7a-Methyl-1-hydroxy-5-oxo-octahydro-1H-inden-4-yl]propanoic acid + ATP + Coenzyme A + 3 H+ → 5-hydroxy-3-[(3aS,4S,5R,7aS)-7a-methyl-1,5-dioxo-octahydro-1H-inden-4-yl]propanoyl-CoA + AMP + Diphosphate  (cytosol)

32. MNXR19104
   Chsterol c + Nicotinamide adenine dinucleotide → Cholest-4-en-3-one + H+ + Nicotinamide adenine dinucleotide - reduced  (cytosol)

Subsystem: Cholesterol degradation